N-glycan degradation in Campylobacter coli 86119
Subsystem of AGORA2 Campylobacter coli 86119, a genome-scale metabolic model of Campylobacter coli 86119, version 2.01. It holds 4 reactions and 4 genes.

reaction | equation | compartment | EC | gene rule | PMID
1-beta-Aspartyl-N-acetyl-D-glucosaminylamine L-asparaginohydrolase | N4-(Acetyl-Beta-D-Glucosaminyl)Asparagine + Water <-> N-acetyl-D-glucosamine + L-asparagine | cytosol | - | FOC43_RS01325 [WP_002780181.1] | -
CMP-N-acetylneuraminate:alpha-N-acetylneuraminyl-2,3-beta-D-galactoside alpha-2,8-N-acetylneuraminyltransferase | CMP-N-acetyl-beta-neuraminate(2-) + alpha-N-acetylneuraminosyl-(2->3)-beta-D-galactosyl-(1->4)-beta-D-glucosylceramide(1-) <-> CMP + GD3 + proton | cytosol | - | CCO16_RS05115 | -
CMP-N-acetylneuraminate:alpha-N-acetylneuraminyl-2,3-beta-D-galactoside alpha-2,8-N-acetylneuraminyltransferase | alpha-N-Acetylneuraminyl-2,3-beta-D-galactosyl-R + CMP-N-acetyl-beta-neuraminate(2-) <-> alpha-N-Acetylneuraminyl-2,8-alpha-N-acetylneuraminyl-2,3-beta-D- galactosyl-R + CMP + proton | cytosol | - | CCO16_RS05115 | -
UDP-alpha-D-galactose:D-galactosyl-(1->4)-beta-D-glucosyl-R 3-beta-galactosyltransferase | D-Galactosyl-1,4-beta-D-glucosyl-R + UDP-D-galactose(2-) <-> D-Galactosyl-1,3-beta-D-galactosyl-1,4-beta-D-glucosyl-R + proton + UDP | cytosol | - | CCO16_RS07860 or WP_002778080.1 | -

Genes: FOC43_RS01325, CCO16_RS05115, CCO16_RS07860, WP_002778080.1